Pichia pastoris genome-scale metabolic model (pkocabas80/iPichia2): Biomass Composition
Organism: Komagataella pastoris
14 reactions and 47 genes.

reaction | equation | compartment | EC | gene rule | PMID
FAcoaRavge: Average fatty acyl-CoA | 0.136 palmitoyl-coa + 0.036 stearoyl-coa + 0.303 octadecenoyl-coa + 0.004 tetradecanoyl-coa + 0.004 hexacosanoyl-coa + 0.214 (9z,12z,15z)-octadecatrienoyl-coa + 0.033 hexadecenoyl-coa + 0.271 octadecynoyl-coa ⇌ average acyl-coa | cytosol | - | - | -
FARavge: Average fatty acid | 0.136 hexadecanoate + 0.036 octadecanoate + 0.004 hexacosanoate + 0.004 tetradecanoate + 0.033 hexadecenoate + 0.303 octadecenoate + 0.271 octadecadienoate + 0.214 (9z,12z,15z)-octadecatrienoic acid ⇌ average fatty acid | cytosol | - | - | -
STERYLEST: Steryl ester composition (mmol/mmol) | 0.0156 episterol ester, yeast-specific + 0.9261 ergosterol ester, yeast-specific + 0.0156 fecosterol ester, yeast-specific + 0.0049 lanosterol ester, yeast-specific + 0.0378 zymosterol ester, yeast-specific → steryl ester | cytosol | - | - | -
LIPIDS: Lipid composition (mmol/g) | 0.2051 phospholipid + 0.4766 sterols + 0.1167 steryl ester + 0.7272 average glyceride + 0.0091 sphingolipids → lipids | cytosol | - | - | -
STEROLS: Sterol composition (mmol/mmol) | 0.0156 episterol + 0.9261 ergosterol + 0.0156 fecosterol + 0.0049 lanosterol + 0.0378 zymosterol → sterols | cytosol | - | - | -
GLYCERIDES: Diglycerides and triglycerides composition (mmol/mmol) | 0.345 1,2-diacylglycerol, yeast-specific + 0.655 triglyceride, yeast-specific → average glyceride | cytosol | - | - | -
PROTEINS: Aminoacid composition mmol/g) | 0.803 l-glutamine + 0.803 l-glutamate + 0.068 l-methionine + 0.56 l-serine + 0.932 l-alanine + 0.389 l-aspartate + 0.618 glycine + 0.389 l-asparagine + 0.609 l-arginine + 0.114 ornithine + 0.124 l-tryptophan + 0.275 l-phenylalanine + 0.563 l-lysine + 0.189 l-tyrosine + 0.515 l-threonine + 0.013 l-cysteine + 0.616 l-leucine + 0.162 l-histidine + 0.507 l-valine + 0.331 l-proline + 0.387 l-isoleucine → protein | cytosol | - | - | -
CARBOHYDRATES: Carbohydrate composition (mmol/g) | 0.022 trehalose + 0.205 chitin (monomer) + 1.769 Glycogen + 3.065 1,3-beta-d-glucan + 1.03 Mannan → carbohydrates | cytosol | - | - | -
RNA: RNA composition (mmol/g) - polymerization | 0.8794 AMP + 0.7618 UMP + 0.7045 GMP + 0.7774 CMP → rna | cytosol | - | PAS_chr3_0942 and PAS_chr1-1_0259 and PAS_chr3_0568 and PAS_chr3_0574 and PAS_chr2-2_0431 and PAS_chr2-2_0387 and PAS_chr2-1_0125 and PAS_chr2-1_0554 and PAS_chr4_0826 and PAS_chr1-4_0324 and PAS_chr4_0925 and PAS_chr4_0697 and PAS_chr4_0302 and PAS_chr4_0239 and PAS_chr4_0735 and PAS_chr1-4_0359 and PAS_chr2-1_0223 and PAS_chr2-2_0434 and PAS_chr2-2_0309 and PAS_chr3_0157 and PAS_chr3_0707 and PAS_chr4_0344 and PAS_chr4_0906 and PAS_chr3_1051 and PAS_chr1-4_0022 and PAS_chr3_0651 and PAS_chr2-2_0104 and PAS_chr3_0244 and PAS_chr3_0244 and PAS_chr1-1_0166 and PAS_chr4_0031 and PAS_chr1-4_0645 | -
DNA: DNA composition (mmol/g) - polymerization | 0.9565 DAMP + 0.9565 DTMP + 0.6674 DCMP + 0.6674 DGMP → dna | cytosol | - | PAS_chr1-3_0083 and PAS_chr2-1_0697 and PAS_chr2-2_0349 and PAS_chr3_0797 and PAS_chr1-4_0146 and PAS_chr1-4_0703 and PAS_chr2-1_0100 and PAS_chr2-1_0163 and PAS_chr2-1_0395 and PAS_chr2-1_0500 and PAS_chr2-1_0512 and PAS_chr2-1_0868 and PAS_chr3_0703 and PAS_chr3_0765 and PAS_chr2-1_0611 and PAS_chr4_0903 | -
COF: Cofactor composition (mmol/g DCW) | 1e-06 nad+ [cytosol] + 1e-06 Nicotinamide adenine dinucleotide phosphate [cytosol] + 1e-06 reduced glutathione [cytosol] + 1e-06 Coenzyme A [cytosol] + 1e-06 Flavin adenine dinucleotide oxidized [cytosol] + 1e-06 FMN [cytosol] + 1e-06 ubiquinone-6 [mitochondria] + 1e-06 protoheme [mitochondria] + 1e-06 thiamine [cytosol] + 1e-06 tetrahydrofolate [cytosol] + 1e-06 biotin [cytosol] → cofactors and small molecules [cytosol] | several | - | - | -
ATPM: ATP maintenance requirement | H2O + ATP → h+ + phosphate + ADP | cytosol | 3.6.1.15, 3.6.1.3, 3.6.1.5 | - | -
PROTEINSglycmet05: Aminoacid compositionmu 0.05 (mmol/g) | 0.619 l-glutamine + 0.619 l-glutamate + 0.018 l-methionine + 0.578 l-serine + 0.777 l-alanine + 0.447 l-aspartate + 0.714 glycine + 0.447 l-asparagine + 0.678 l-arginine + 0.09 l-tryptophan + 0.307 l-phenylalanine + 0.596 l-lysine + 0.235 l-tyrosine + 0.587 l-threonine + 0.036 l-cysteine + 0.66 l-leucine + 0.208 l-histidine + 0.515 l-valine + 0.461 l-proline + 0.407 l-isoleucine → protein | cytosol | - | - | - Closed in the default model.
PROTEINSglycmet16: Aminoacid compositionmu 0.16 (mmol/g) | 0.718 l-glutamine + 0.718 l-glutamate + 0.001 l-methionine + 0.572 l-serine + 0.927 l-alanine + 0.413 l-aspartate + 0.681 glycine + 0.413 l-asparagine + 0.681 l-arginine + 0.091 l-tryptophan + 0.291 l-phenylalanine + 0.627 l-lysine + 0.191 l-tyrosine + 0.554 l-threonine + 0.009 l-cysteine + 0.627 l-leucine + 0.191 l-histidine + 0.5 l-valine + 0.418 l-proline + 0.4 l-isoleucine → protein | cytosol | - | - | - Closed in the default model.

Genes: PAS_chr3_0942, PAS_chr1-1_0259, PAS_chr3_0568, PAS_chr3_0574, PAS_chr2-2_0431, PAS_chr2-2_0387, PAS_chr2-1_0125, PAS_chr2-1_0554, PAS_chr4_0826, PAS_chr1-4_0324, PAS_chr4_0925, PAS_chr4_0697, PAS_chr4_0302, PAS_chr4_0239, PAS_chr4_0735, PAS_chr1-4_0359, PAS_chr2-1_0223, PAS_chr2-2_0434, PAS_chr2-2_0309, PAS_chr3_0157, PAS_chr3_0707, PAS_chr4_0344, PAS_chr4_0906, PAS_chr3_1051, PAS_chr1-4_0022, PAS_chr3_0651, PAS_chr2-2_0104, PAS_chr3_0244, PAS_chr1-1_0166, PAS_chr4_0031, PAS_chr1-4_0645, PAS_chr1-3_0083, PAS_chr2-1_0697, PAS_chr2-2_0349, PAS_chr3_0797, PAS_chr1-4_0146, PAS_chr1-4_0703, PAS_chr2-1_0100, PAS_chr2-1_0163, PAS_chr2-1_0395, PAS_chr2-1_0500, PAS_chr2-1_0512, PAS_chr2-1_0868, PAS_chr3_0703, PAS_chr3_0765, PAS_chr2-1_0611, PAS_chr4_0903